Lactobacillus gastricus DSM 16045 (Tjmoutinho/Lactobacillus): Terpenoid backbone biosynthesis
Organism: Limosilactobacillus gastricus DSM 16045
9 reactions and 9 genes.
The model file names no subsystems; reactions are grouped by the subsystem or pathway that their identifiers have in BiGG, VMH, KEGG or MetaCyc, so a group may be only a fragment of its pathway.

reaction | equation | compartment | EC | gene rule | PMID
ATP:(R)-mevalonate 5-phosphotransferase | ATP + Mevalonic acid <=> ADP + H+ + 5-phosphomevalonate | cytosol | 2.7.1.36 | 1423749_._3_._peg_._936 or (1423749_._3_._peg_._382 or 1423749_._3_._peg_._940) | -
ATP:(R)-5-phosphomevalonate phosphotransferase | ATP + H+ + 5-phosphomevalonate <=> ADP + 5-diphosphomevalonate | cytosol | 2.7.4.2 | 1423749_._3_._peg_._938 | -
ATP:(R)-5-diphosphomevalonate carboxy-lyase (adding ATP; isopentenyl-diphosphate-forming) | ATP + 5-diphosphomevalonate => ADP + Phosphate + CO2 + Isopentenyldiphosphate | cytosol | 4.1.1.33 | 1423749_._3_._peg_._937 | -
Isopentenyl-diphosphate delta3-delta2-isomerase | Isopentenyldiphosphate <=> DMAPP | cytosol | 5.3.3.2 | 1423749_._3_._peg_._939 | -
Dimethylallyl-diphosphate:isopentenyl-diphosphate | Isopentenyldiphosphate + DMAPP => PPi + H+ + Geranyldiphosphate | cytosol | 2.5.1.1 | 1423749_._3_._peg_._645 | -
Geranyl-diphosphate:isopentenyl-diphosphate geranyltrans-transferase | Isopentenyldiphosphate + Geranyldiphosphate => PPi + H+ + Farnesyldiphosphate | cytosol | 2.5.1.10 | 1423749_._3_._peg_._645 or 1423749_._3_._peg_._645 | -
Undecaprenyl diphosphate synthase | 8 Isopentenyldiphosphate + Farnesyldiphosphate <=> 8 PPi + 8 H+ + Bactoprenyl diphosphate | cytosol | 2.5.1.31 | 1423749_._3_._peg_._193 | -
(2E,6E)-farnesyl-diphosphate:isopentenyl-diphosphate farnesyltranstransferase (adding 3 isopentenyl units) | 3 Isopentenyldiphosphate + Farnesyldiphosphate => 3 PPi + 3 H+ + all-trans-Hexaprenyl diphosphate | cytosol | 2.5.1.83 | - | -
(R)-Mevalonate:NAD+ oxidoreductase (CoA-acetylating) | 2 NAD + CoA + Mevalonic acid <=> 2 NADH + 2 H+ + HMG-CoA | cytosol | 1.1.1.88 | 1423749_._3_._peg_._25 | -